1338_or_mb1_mdr_rdr_dp_mb2_lib_bz_fix (JorgeAEP/JorgeEspejel_MasterThesis): Carbohydrates and related molecules
Organism: an organism or community that the file does not name
6 reactions and 6 genes.
The model file names no subsystems; reactions are grouped by the subsystem or pathway that their identifiers have in BiGG, VMH, KEGG or MetaCyc, so a group may be only a fragment of its pathway.

1. Beta glucosidase  cellobiose, EC 3.2.1.21, 3.2.1.74
   Cellobiose + H2O => 2 D-Glucose  (extracellular space)
   Genes: JHFHOD_01916

2. FORAMD, EC 3.5.1.49
   Formamide + H2O => Formate + Ammonium  (cytosol)

3. Gluconokinase, EC 2.7.1.12
   ATP + D Gluconate <=> 6-Phospho-D-gluconate + ADP + H+  (cytosol)
   Genes: JHFHOD_02897

4. Alpha N arabinofuranosidase
   Alpha L Arabinan + 3 H2O => 3 L-Arabinose  (extracellular space)
   Genes: JHFHOD_04525 or JHFHOD_05051

5. Maltodextrin glucosidase  dextrin
   Dextrin + 2 H2O => 2 D-Glucose  (cytosol)
   Genes: JHFHOD_01152

6. B phosphoglucomutase, EC 5.4.2.6
   Beta D glucose 6 phosphate <=> Beta D Glucose 1 phosphate  (cytosol)
   Genes: JHFHOD_05834

Genes: JHFHOD_01916, JHFHOD_02897, JHFHOD_04525, JHFHOD_05051, JHFHOD_01152, JHFHOD_05834